One subsystem of MegaModel for ASV00008 from 14 GCFs (ModelSEED/ProjectNotebooks), a genome-scale metabolic model of an organism or community that the file does not name: 10 reactions and 9 genes.
The model file names no subsystems; reactions are grouped by the subsystem or pathway that their identifiers have in BiGG, VMH, KEGG or MetaCyc, so a group may be only a fragment of its pathway.

reaction | equation | compartment | EC | gene rule | PMID
Meso-diaminopimelate D-dehydrogenase | meso-2,6-Diaminoheptanedioate + Water + Nicotinamide adenine dinucleotide phosphate ⇌ L-2-Amino-6-oxopimelate + proton + Nicotinamide adenine dinucleotide phosphate - reduced + Ammonium | cytosol | 1.4.1.16 | - | -
dihydrofolate reductase | 7,8-Dihydrofolate + Nicotinamide adenine dinucleotide phosphate ⇌ Folate + Nicotinamide adenine dinucleotide phosphate - reduced | cytosol | 1.5.1.3 | HMPREF5175_RS01360 | -
5-Formethyltetrahydrofolate Cyclo-Ligase | 5-formyltetrahydrofolate(2-) + ATP → 5,10-Methenyltetrahydrofolate + ADP + hydrogenphosphate | cytosol | 6.3.3.2 | WP_035424897.1 or HMPREF5175_RS04410 | -
Methenyltetrahydrofolate Cyclohydrolase | Water + 5,10-Methenyltetrahydrofolate ⇌ 10-Formyltetrahydrofolate + proton | cytosol | 3.5.4.9 | WP_003647287.1 or HMPREF5175_RS02285 or (HMPREF5175_RS00960 and HMPREF5175_RS00960) | -
Folylpolyglutamate Synthetase (10Fthf) | 10-Formyltetrahydrofolate + ATP + 4 L-glutamate → 10-formyltetrahydrofolate-[Glu](5) + ADP + 3 Water + proton + hydrogenphosphate | cytosol | 6.3.2.17 | HMPREF5175_RS03295 and (HMPREF5175_RS03295 or WP_035424833.1) | -
formyltetrahydrofolate deformylase | 10-Formyltetrahydrofolate + Water → Formate + proton + 5,6,7,8-Tetrahydrofolate | cytosol | 3.5.1.10 | - | -
Formate-Tetrahydrofolate Ligase | ATP + Formate + 5,6,7,8-Tetrahydrofolate → 10-Formyltetrahydrofolate + ADP + hydrogenphosphate | cytosol | 6.3.2.17 | HMPREF5175_RS02285 or WP_003647287.1 | -
TetrahydrofolateL-glutamate gamma-ligase (ADP-forming) | ATP + L-glutamate + 5,6,7,8-Tetrahydrofolate → Tetrahydrofolyl-[Glu](2) + ADP + proton + hydrogenphosphate | cytosol | 6.3.2.17 | 575604.3.664_11_19.peg | -
Methylenetetrahydrofolate Dehydrogenase (NADP) | 5,10-Methylenetetrahydrofolate + Nicotinamide adenine dinucleotide phosphate ⇌ 5,10-Methenyltetrahydrofolate + Nicotinamide adenine dinucleotide phosphate - reduced | cytosol | 1.5.1.5 | HMPREF5175_RS00960 and HMPREF5175_RS00960 | -
methylenetetrahydrofolate reductase NADPH2 | 5-Methyltetrahydrofolate + Nicotinamide adenine dinucleotide phosphate ⇌ 2 proton + 5,10-Methylenetetrahydrofolate + Nicotinamide adenine dinucleotide phosphate - reduced | cytosol | 1.5.1.20 | - | -

Genes: HMPREF5175_RS01360, HMPREF5175_RS03295, WP_035424833.1, 575604.3.664_11_19.peg, WP_035424897.1, HMPREF5175_RS04410, HMPREF5175_RS02285, WP_003647287.1, HMPREF5175_RS00960

Subsystem: Folate Metabolism